Taurine and hypotaurine metabolism - Salmonella enterica subsp. enterica serovar Typhimurium D23580
KEGG pathway sev00430
Organism: Salmonella enterica subsp. enterica serovar Typhimurium D23580 (Prokaryotes > Bacteria > Enterobacteria > Salmonella)
Projected from a reference pathway through KEGG orthologs, so not all of it need apply to this organism.
Only part of this genome's gene assignments is listed here.
Class: Metabolism > Metabolism of other amino acids

## Phosphate acetyltransferase-acetate kinase pathway, acetyl-CoA => acetate (module M00579, complete in this genome)
(1) Acetyl-CoA <=> Acetyl phosphate. Acetyl-CoA + Orthophosphate <=> CoA + Acetyl phosphate (R00230, EC 2.3.1.8). Catalysed by phosphate acetyltransferase: STMMW_23601.
(2) Acetyl phosphate <=> Acetate. ATP + Acetate <=> ADP + Acetyl phosphate (R00315, EC 2.7.2.1). Catalysed by acetate kinase: STMMW_23591.

## Further reactions
* Taurine => 5-L-Glutamyl-taurine. (5-L-Glutamyl)-peptide + Taurine <=> Peptide + 5-L-Glutamyl-taurine (R01687, EC 2.3.2.2). Catalysed by gamma-glutamyltranspeptidase / glutathione hydrolase: STMMW_35401.

## Modules complete in this genome
* Phosphate acetyltransferase-acetate kinase pathway, acetyl-CoA => acetate (M00579)
